One subsystem of Path2Models BMID000000141401, a genome-scale metabolic model of Salmonella paratyphi A (strain ATCC 9150 / SARB42): 2 reactions and 2 genes.
The model assigns no subsystems; reactions are grouped by the KEGG pathway of their KEGG reaction, so a group may be only a fragment of its pathway. Arrows are two-way because the pipeline did not curate directions.

- 2 H(+) + NADH(2-) + salicylate + dioxygen <=> CO(2) + catechol + H2O + NAD(+) in the intracellular. salicylate,NADH:oxygen oxidoreductase (1-hydroxylating, decarboxylating) (EC 1.14.13.1), encoded by SPA0676 or MetaCyc_GH9O_839_MONOMER. KEGG R00818.
- 2 H(+) + NADH(2-) + 1-hydroxy-2-naphthoate + dioxygen <=> CO(2) + H2O + NAD(+) + naphthalene-1,2-diol in the intracellular. 1-hydroxy-2-naphthoate,NADH:oxygen oxidoreductase (2-hydroxylating, decarboxylating) (EC 1.14.13.1, 1.14.13.135), encoded by SPA0676. KEGG R05632.

Subsystem: Polycyclic aromatic hydrocarbon degradation